A KEGG organism pathway
Organism: Staphylococcus aureus subsp. aureus TCH60 (Prokaryotes > Bacteria > Bacilli > Staphylococcus)
Genes are placed on KEGG's reference pathway by orthology. The organism may not use every step.

## Reactions
Phosphatidate => CDP-diacylglycerol. CTP + Phosphatidate <=> Diphosphate + CDP-diacylglycerol (R01799, EC 2.7.7.41). Catalysed by phosphatidate cytidylyltransferase: cdsA (HMPREF0772_11968).
1,2-Diacyl-sn-glycerol => Phosphatidate. ATP + 1,2-Diacyl-sn-glycerol <=> ADP + Phosphatidate (R02240, EC 2.7.1.107). Catalysed by diacylglycerol kinase (ATP): HMPREF0772_11245.
Phosphatidylcholine => Choline phosphate + 1,2-Diacyl-sn-glycerol. Phosphatidylcholine + H2O <=> 1,2-Diacyl-sn-glycerol + Choline phosphate (R01312, EC 3.1.4.3). Catalysed by phospholipase C: sph (HMPREF0772_11179).
sn-Glycero-3-phosphocholine => sn-Glycerol 3-phosphate + Choline. sn-Glycero-3-phosphocholine + H2O <=> Choline + sn-Glycerol 3-phosphate (R01030, EC 3.1.4.46). Catalysed by glycerophosphoryl diester phosphodiesterase: HMPREF0772_12287, HMPREF0772_10277, HMPREF0772_12112, HMPREF0772_10437, HMPREF0772_11432.
sn-Glycerol 3-phosphate <=> Glycerone phosphate. sn-Glycerol 3-phosphate + NAD+ <=> Glycerone phosphate + NADH + H+ (R00842, EC 1.1.1.94). Catalysed by glycerol-3-phosphate dehydrogenase (NAD(P)+): gpsA (HMPREF0772_11732).
1-Acyl-sn-glycerol 3-phosphate => Phosphatidate. Phosphatidate + CoA <=> 1-Acyl-sn-glycerol 3-phosphate + Acyl-CoA (R02241, EC 2.3.1.51). Catalysed by 1-acyl-sn-glycerol-3-phosphate acyltransferase: HMPREF0772_11426.
sn-Glycerol 1-phosphate => Heptaprenylglyceryl phosphate. sn-Glycerol 1-phosphate + all-trans-Heptaprenyl diphosphate <=> Heptaprenylglyceryl phosphate + Diphosphate (R12699, EC 2.5.1.-). Catalysed by heptaprenylglyceryl phosphate synthase: HMPREF0772_11236.
Heptaprenylglycerol => Diacetylheptaprenylglycerol. Heptaprenylglycerol + 2 Acetyl-CoA <=> Diacetylheptaprenylglycerol + 2 CoA (R12701, EC 2.3.1.-). Catalysed by heptaprenylglycerol acetyltransferase: HMPREF0772_12419.
sn-Glycerol 3-phosphate <=> Glycerone phosphate. sn-Glycerol 3-phosphate + NADP+ <=> Glycerone phosphate + NADPH + H+ (R00844, EC 1.1.1.94). Catalysed by glycerol-3-phosphate dehydrogenase (NAD(P)+): gpsA.
sn-Glycerol 3-phosphate <=> Glycerone phosphate. sn-Glycerol 3-phosphate + FAD <=> Glycerone phosphate + FADH2 (R00848, EC 1.1.5.3). Catalysed by glycerol-3-phosphate dehydrogenase: HMPREF0772_11926.
sn-Glycerol 3-phosphate => CDP-glycerol. CTP + sn-Glycerol 3-phosphate <=> Diphosphate + CDP-glycerol (R00856, EC 2.7.7.39). Catalysed by glycerol-3-phosphate cytidylyltransferase: tagD (HMPREF0772_12546).
sn-Glycerol 3-phosphate => 1-Acyl-sn-glycerol 3-phosphate. Acyl phosphate + sn-Glycerol 3-phosphate <=> 1-Acyl-sn-glycerol 3-phosphate + Orthophosphate (R12241, EC 2.3.1.275). Catalysed by acyl phosphate:glycerol-3-phosphate acyltransferase: plsY (HMPREF0772_11856).
Phosphatidylethanolamine => Ethanolamine phosphate + 1,2-Diacyl-sn-glycerol. Phosphatidylethanolamine + H2O <=> 1,2-Diacyl-sn-glycerol + Ethanolamine phosphate (R02052, EC 3.1.4.3). Catalysed by phospholipase C: sph.
sn-Glycero-3-phosphoethanolamine => Ethanolamine + sn-Glycerol 3-phosphate. sn-Glycero-3-phosphoethanolamine + H2O <=> Ethanolamine + sn-Glycerol 3-phosphate (R01470, EC 3.1.4.46). Catalysed by glycerophosphoryl diester phosphodiesterase: HMPREF0772_12287, HMPREF0772_10277, HMPREF0772_12112, HMPREF0772_10437, HMPREF0772_11432.
CDP-diacylglycerol => Phosphatidylglycerophosphate. CDP-diacylglycerol + sn-Glycerol 3-phosphate <=> CMP + Phosphatidylglycerophosphate (R01801, EC 2.7.8.5). Catalysed by CDP-diacylglycerol---glycerol-3-phosphate 3-phosphatidyltransferase: pgsA (HMPREF0772_11945).
Phosphatidylglycerol => 1,2-Diacyl-sn-glycerol + 1,2-Diacyl-sn-glycerol. Phosphatidylglycerol + H2O <=> 1,2-Diacyl-sn-glycerol + sn-Glycerol 3-phosphate (R02027, EC 3.1.4.3). Catalysed by phospholipase C: sph.
Phosphatidylglycerol => Cardiolipin. 2 Phosphatidylglycerol <=> Cardiolipin + Glycerol (R07390, EC 2.7.8.-). Catalysed by cardiolipin synthase A/B: HMPREF0772_11105, HMPREF0772_11890, HMPREF0772_11891.

## Other genes on the map
HMPREF0772_11388: hydrolase, alpha/beta domain protein [K01048; EC 3.1.1.5]

Name of this pathway: Glycerophospholipid metabolism - Staphylococcus aureus subsp. aureus TCH60
KEGG pathway suq00564
Class: Metabolism > Lipid metabolism
